Riboflavin metabolism in Lacticaseibacillus paracasei subsp. paracasei Lpp43
Subsystem of Lactobacillus paracasei subsp. paracasei Lpp43 (Tjmoutinho/Lactobacillus), a genome-scale metabolic model of Lacticaseibacillus paracasei subsp. paracasei Lpp43. It holds 3 reactions and 2 genes.
The model file names no subsystems; reactions are grouped by the subsystem or pathway that their identifiers have in BiGG, VMH, KEGG or MetaCyc, so a group may be only a fragment of its pathway.

- ATP + Riboflavin ⇌ ADP + FMN + H+ in the cytosol. ATP:riboflavin 5'-phosphotransferase (EC 2.7.1.26), encoded by 1256212_._3_._peg_._2053 and 1256212_._3_._peg_._2053.
- ATP + FMN → PPi + FAD in the cytosol. ATP:FMN adenylyltransferase (EC 2.7.7.2), encoded by 1256212_._3_._peg_._2053 and 1256212_._3_._peg_._2053.
- H2O + H+ + 2,5-Diamino-6-(5'-phosphoribosylamino)-4-pyrimidineone → NH3 + 5-Amino-6--5-phosphoribosylaminouracil in the cytosol. 2,5-Diamino-6-hydroxy-4-(5-phosphoribosylamino)-pyrimidine 2-aminohydrolase (EC 3.5.4.26), encoded by 1256212_._3_._peg_._1727.

Genes: 1256212_._3_._peg_._2053, 1256212_._3_._peg_._1727